Pentose phosphate pathway in Enterococcus faecalis B3126
Subsystem of AGORA2 Enterococcus faecalis B3126, a genome-scale metabolic model of Enterococcus faecalis B3126, version 2.01. It holds 20 reactions and 16 genes.

- ATP + 2-deoxy-D-ribose => 2-deoxy-D-ribose 5-phosphate(2-) + ADP + proton in the cytosol. Deoxyribokinase (EC 2.7.1.15), encoded by SAU_RS18000.
- 2-deoxy-D-ribose 5-phosphate(2-) <=> Acetaldehyde + Glyceraldehyde 3-phosphate in the cytosol. 2-Deoxy-D-ribose-5-phosphate acetaldehyde-lyase (EC 4.1.2.4), encoded by SAU_RS04865.
- alpha-D-Ribose 5-phosphate + D-xylulose 5-phosphate(2-) <=> Glyceraldehyde 3-phosphate + Sedoheptulose 7-phosphate in the cytosol. Transketolase (EC 2.2.1.1), encoded by 1157364.3.1555_42.peg.
- D-Erythrose 4-phosphate + D-xylulose 5-phosphate(2-) <=> D-Fructose 6-phosphate + Glyceraldehyde 3-phosphate in the cytosol. Transketolase (EC 2.2.1.1), encoded by 1157364.3.1555_42.peg.
- ATP + Sedoheptulose 7-phosphate => ADP + proton + Sedoheptulose 1,7-bisphosphate in the cytosol. ATPSedoheptulose 7-phosphate 1-phosphotransferase (EC 2.7.1.11), encoded by SAU_RS09470.
- Sedoheptulose 1,7-bisphosphate <=> Dihydroxyacetone phosphate + D-Erythrose 4-phosphate in the cytosol. Sedoheptulose 1,7-bisphosphate D-glyceraldehyde-3-phosphate-lyase (EC 4.1.2.13), encoded by SAU_RS10120.
- 2-Deoxy-D-ribose 1-phosphate <=> 2-deoxy-D-ribose 5-phosphate(2-) in the cytosol. 2-Deoxy-D-Ribose 1-Phosphate 1, 5-Phosphomutase Ec:5.4.2.7, encoded by SAU_RS04905.
- D-Glucose 6-phosphate + Nicotinamide adenine dinucleotide phosphate => 6-phospho-D-glucono-1,5-lactone + proton + Nicotinamide adenine dinucleotide phosphate - reduced in the cytosol. glucose 6-phosphate dehydrogenase, encoded by SAU_RS09265.
- 6-phospho-D-glucono-1,5-lactone + Water => 6-Phospho-D-gluconate + proton in the cytosol. 6-Phosphogluconolactonase (EC 3.1.1.31), encoded by 1157364.3.1876_32.peg.
- 6-Phospho-D-gluconate => 2-Dehydro-3-deoxy-D-gluconate 6-phosphate + Water in the cytosol. 6-phosphogluconate dehydratase (EC 4.2.1.12), no gene assigned.
- 2-Dehydro-3-deoxy-D-gluconate 6-phosphate => Glyceraldehyde 3-phosphate + Pyruvate in the cytosol. 2-dehydro-3-deoxy-phosphogluconate aldolase (EC 4.1.2.14), no gene assigned.
- 6-Phospho-D-gluconate + Nicotinamide adenine dinucleotide phosphate => Carbon dioxide + Nicotinamide adenine dinucleotide phosphate - reduced + D-ribulose 5-phosphate(2-) in the cytosol. Phosphogluconate Dehydrogenase (EC 1.1.1.351, 1.1.1.44), encoded by 1157364.3.1044_18.peg or 1157364.3.2996_18.peg.
- D-ribulose 5-phosphate(2-) <=> D-xylulose 5-phosphate(2-) in the cytosol. Ribulose 5-Phosphate 3-Epimerase (EC 5.1.3.1), encoded by SAU_RS18750.
- alpha-D-Ribose 5-phosphate <=> D-ribulose 5-phosphate(2-) in the cytosol. Ribose-5-Phosphate Isomerase (EC 5.3.1.6), encoded by SAU_RS04955.
- D-glucose [extracellular space] + Water [extracellular space] + Ubiquinone-8 [cytosol] => D-gluconate [extracellular space] + proton [extracellular space] + Ubiquinol-8 [cytosol]. Glucose dehydrogenase (ubiquinone-8 as acceptor), no gene assigned.
- ATP + D-gluconate => 6-Phospho-D-gluconate + ADP + proton in the cytosol. gluconokinase (EC 2.7.1.12), encoded by SAU_RS19270.
- alpha-D-Ribose 1-phosphate <=> alpha-D-Ribose 5-phosphate in the cytosol. Phosphopentomutase (EC 5.4.2.-, 5.4.2.2, 5.4.2.7), encoded by SAU_RS04905.
- ATP + alpha-D-Ribose 5-phosphate <=> AMP + proton + 5-Phospho-alpha-D-ribose 1-diphosphate in the cytosol. Phosphoribosylpyrophosphate Synthetase (EC 2.7.6.1), encoded by SAU_RS14450 or SAU_RS18945.
- ATP + D-ribose => ADP + proton + alpha-D-Ribose 5-phosphate in the cytosol. Ribokinase (EC 2.7.1.15), encoded by SAU_RS18000.
- ATP + D-xylulose => ADP + proton + D-xylulose 5-phosphate(2-) in the cytosol. Xylulokinase (EC 2.7.1.17), encoded by SAU_RS07135.